Pentose phosphate pathway in Pseudomonas aeruginosa ATCC 14886
Subsystem of AGORA2 Pseudomonas aeruginosa ATCC 14886, a genome-scale metabolic model of Pseudomonas aeruginosa ATCC 14886, version 2.01. It holds 21 reactions and 24 genes.
Reactions are grouped by the subsystem they have in other AGORA2 strains.

1. 5-dehydro-D-gluconate reductase, EC 1.1.1.69
   5-Dehydro-D-gluconate + proton + Nicotinamide adenine dinucleotide phosphate - reduced <-> D-gluconate + Nicotinamide adenine dinucleotide phosphate  (cytoplasm)
   Genes: PABE171_RS25785

2. gluconate 2-dehydrogenase (acceptor), EC 1.1.99.3
   Flavin adenine dinucleotide oxidized + D-gluconate -> 2-Dehydro-D-gluconate + Flavin adenine dinucleotide reduced  (cytoplasm)
   Genes: PABE171_RS16480 or PABE171_RS16485 or PABE171_RS16475

3. D-Glucono-1,5-lactone lactonohydrolase, EC 3.1.1.17
   Gluconolactone + Water <-> D-gluconate + proton  (cytoplasm)
   Genes: WP_003082649.1

4. gluconokinase, EC 2.7.1.12
   ATP + D-gluconate -> 6-Phospho-D-gluconate + ADP + proton  (cytoplasm)
   Genes: WP_003107130.1 or PABE171_RS16210 or PABE171_RS16210 or WP_003107130.1

5. 6-phosphogluconate dehydratase, EC 4.2.1.12
   6-Phospho-D-gluconate -> 2-Dehydro-3-deoxy-D-gluconate 6-phosphate + Water  (cytoplasm)
   Genes: 1163392.3.1872_2.peg

6. 2-dehydro-3-deoxy-phosphogluconate aldolase, EC 4.1.2.14
   2-Dehydro-3-deoxy-D-gluconate 6-phosphate -> Glyceraldehyde 3-phosphate + Pyruvate  (cytoplasm)

7. Transaldolase, EC 2.2.1.2
   Glyceraldehyde 3-phosphate + Sedoheptulose 7-phosphate <-> D-Erythrose 4-phosphate + D-Fructose 6-phosphate  (cytoplasm)
   Genes: 1163392.3.2756_41.peg

8. Sedoheptulose 1,7-bisphosphate D-glyceraldehyde-3-phosphate-lyase, EC 4.1.2.13
   Sedoheptulose 1,7-bisphosphate <-> Dihydroxyacetone phosphate + D-Erythrose 4-phosphate  (cytoplasm)
   Genes: PABE171_RS02975

9. Transketolase, EC 2.2.1.1
   D-Erythrose 4-phosphate + D-xylulose 5-phosphate(2-) <-> D-Fructose 6-phosphate + Glyceraldehyde 3-phosphate  (cytoplasm)
   Genes: 1163392.3.600_42.peg

10. D-xylulose-5-phosphate:thiamin diphosphate glycolaldehydetransferase
   proton + Thiamine diphosphate + D-xylulose 5-phosphate(2-) <-> alpha,beta-Dihydroxyethyl-ThDP + Glyceraldehyde 3-phosphate  (cytoplasm)
   Genes: WP_003121959.1

11. Transketolase, EC 2.2.1.1
   alpha-D-Ribose 5-phosphate + D-xylulose 5-phosphate(2-) <-> Glyceraldehyde 3-phosphate + Sedoheptulose 7-phosphate  (cytoplasm)
   Genes: 1163392.3.600_42.peg

12. Deoxyribokinase, EC 2.7.1.15
   ATP + 2-deoxy-D-ribose -> 2-deoxy-D-ribose 5-phosphate(2-) + ADP + proton  (cytoplasm)
   Genes: WP_003121983.1 or PABE171_RS05185

13. beta-D-Glucose-6-phosphateNADP+ 1-oxoreductase, EC 1.1.1.49
   beta-D-glucose 6-phosphate + Nicotinamide adenine dinucleotide phosphate <-> 6-phospho-D-glucono-1,5-lactone + proton + Nicotinamide adenine dinucleotide phosphate - reduced  (cytoplasm)
   Genes: 1163392.3.1885_46.peg

14. 6-Phosphogluconolactonase, EC 3.1.1.31
   6-phospho-D-glucono-1,5-lactone + Water -> 6-Phospho-D-gluconate + proton  (cytoplasm)
   Genes: 1163392.3.1886_31.peg

15. glucose 6-phosphate dehydrogenase
   D-Glucose 6-phosphate + Nicotinamide adenine dinucleotide phosphate -> 6-phospho-D-glucono-1,5-lactone + proton + Nicotinamide adenine dinucleotide phosphate - reduced  (cytoplasm)
   Genes: 1163392.3.1885_46.peg

16. Glucose dehydrogenase (ubiquinone-8 as acceptor), periplasmatic
   D-glucose [periplasm] + Water [periplasm] + Ubiquinone-8 [cytoplasm] -> D-gluconate [periplasm] + proton [periplasm] + Ubiquinol-8 [cytoplasm]

17. Ribokinase, EC 2.7.1.15
   ATP + D-ribose -> ADP + proton + alpha-D-Ribose 5-phosphate  (cytoplasm)
   Genes: PABE171_RS05185 or WP_003121983.1

18. Phosphoribosylpyrophosphate Synthetase, EC 2.7.6.1
   ATP + alpha-D-Ribose 5-phosphate <-> AMP + proton + 5-Phospho-alpha-D-ribose 1-diphosphate  (cytoplasm)
   Genes: PABE171_RS25670 or WP_003099281.1

19. Ribulose 5-Phosphate 3-Epimerase, EC 5.1.3.1
   D-ribulose 5-phosphate(2-) <-> D-xylulose 5-phosphate(2-)  (cytoplasm)
   Genes: PABE171_RS03350 or WP_003085122.1 or PABE171_RS28730 or WP_003123663.1

20. D-Xylulose 5-phosphate D-glyceraldehyde-3-phosphate-lyase, EC 4.1.2.22
   hydrogenphosphate + D-xylulose 5-phosphate(2-) -> Acetyl phosphate + Glyceraldehyde 3-phosphate + Water  (cytoplasm)
   Genes: PABE171_RS07765

21. Xylulokinase, EC 2.7.1.17
   ATP + D-xylulose -> ADP + proton + D-xylulose 5-phosphate(2-)  (cytoplasm)
   Genes: PABE171_RS16095

Genes: PABE171_RS25785, PABE171_RS16480, PABE171_RS16485, PABE171_RS16475, WP_003121983.1, PABE171_RS05185, 1163392.3.1872_2.peg, PABE171_RS02975, WP_003082649.1, 1163392.3.1885_46.peg, WP_003107130.1, PABE171_RS16210, 1163392.3.1886_31.peg, PABE171_RS25670, WP_003099281.1, PABE171_RS03350, WP_003085122.1, PABE171_RS28730, WP_003123663.1, 1163392.3.2756_41.peg, WP_003121959.1, 1163392.3.600_42.peg, PABE171_RS07765, PABE171_RS16095